Glycerophospholipid metabolism in Synechocystis sp. PCC 6803
Subsystem of model_without_propensities (StochSS/GillesPy2), a genome-scale metabolic model of Synechocystis sp. PCC 6803. It holds 24 reactions and 5 genes.
The model file names no subsystems; reactions are grouped by the subsystem or pathway that their identifiers have in BiGG, VMH, KEGG or MetaCyc, so a group may be only a fragment of its pathway.

1. glycerol-3-phosphate acyltransferase (C16_0) (G3PAT160), EC 2.3.1.15
   Glycerol 3-phosphate + Palmitoyl-ACP (n-C16_0ACP) → 1-hexadecanoyl-sn-glycerol 3-phosphate + acyl carrier protein  (cytosplasm)
   Genes: sll1510 or sll1973

2. 1-hexadecanoyl-sn-glycerol 3-phosphate O-acyltransferase (n-C16_0) (AGPAT160), EC 2.3.1.51
   1-hexadecanoyl-sn-glycerol 3-phosphate + Palmitoyl-ACP (n-C16_0ACP) → acyl carrier protein + 1,2-dihexadecanoyl-sn-glycerol 3-phosphate  (cytosplasm)
   Genes: sll1848

3. CDP-diacylglycerol synthetase (n-C16_0) (DASYN160), EC 2.7.7.41
   CTP + H+ + 1,2-dihexadecanoyl-sn-glycerol 3-phosphate → CDP-1,2-dihexadecanoylglycerol + Diphosphate  (cytosplasm)
   Genes: slr1369

4. Phosphatidylglycerol synthase (n-C16_0) (PGSA160), EC 2.7.8.5
   CDP-1,2-dihexadecanoylglycerol + Glycerol 3-phosphate → CMP + H+ + Phosphatidylglycerophosphate (dihexadecanoyl, n-C16_0)  (cytosplasm)
   Genes: sll1522

5. phosphatidylglycerol phosphate phosphatase (n-C16_0) (PGPP160), EC 3.1.3.27
   H2O + Phosphatidylglycerophosphate (dihexadecanoyl, n-C16_0) → Phosphatidylglycerol (dihexadecanoyl, n-C16_0) + Phosphate  (cytosplasm)

6. Phosphatidate phosphatase (n-C16_0) (PAPA160), EC 3.1.3.4
   H2O + 1,2-dihexadecanoyl-sn-glycerol 3-phosphate → 1,2-Diacyl-sn-glycerol (dihexadecanoyl, n-C16_0) + Phosphate  (cytosplasm)

7. glycerol-3-phosphate acyltransferase (C16_1) (G3PAT161), EC 2.3.1.15
   Glycerol 3-phosphate + cis-hexadec-9-enoyl-[acyl-carrier protein] (n-C16_1) → 1-hexadec-9-enoyl-sn-glycerol 3-phosphate + acyl carrier protein  (cytosplasm)
   Genes: sll1510 or sll1973

8. 1-hexadec-7-enoyl-sn-glycerol 3-phosphate O-acyltransferase (n-C16_1) (AGPAT161), EC 2.3.1.51
   1-hexadec-9-enoyl-sn-glycerol 3-phosphate + cis-hexadec-9-enoyl-[acyl-carrier protein] (n-C16_1) → acyl carrier protein + 1,2-dihexadec-9-enoyl-sn-glycerol 3-phosphate  (cytosplasm)
   Genes: sll1848

9. CDP-diacylglycerol synthetase (n-C16_1) (DASYN161), EC 2.7.7.41
   CTP + H+ + 1,2-dihexadec-9-enoyl-sn-glycerol 3-phosphate → CDP-1,2-dihexadec-9-enoylglycerol + Diphosphate  (cytosplasm)
   Genes: slr1369

10. Phosphatidylglycerol synthase (n-C16_1) (PGSA161), EC 2.7.8.5
   CDP-1,2-dihexadec-9-enoylglycerol + Glycerol 3-phosphate → CMP + H+ + Phosphatidylglycerophosphate (dihexadec-9-enoyl, n-C16_1)  (cytosplasm)
   Genes: sll1522

11. phosphatidylglycerol phosphate phosphatase (n-C16_1) (PGPP161), EC 3.1.3.27
   H2O + Phosphatidylglycerophosphate (dihexadec-9-enoyl, n-C16_1) → Phosphatidylglycerol (dihexadec-9-enoyl, n-C16_1) + Phosphate  (cytosplasm)

12. Phosphatidate phosphatase (n-C16_1) (PAPA161)
   H2O + 1,2-dihexadec-9-enoyl-sn-glycerol 3-phosphate → 1,2-Diacyl-sn-glycerol (dihexadec-9-enoyl, n-C16_1) + Phosphate  (cytosplasm)

13. glycerol-3-phosphate acyltransferase (C18_0) (G3PAT180), EC 2.3.1.15
   Glycerol 3-phosphate + Octadecanoyl-ACP (n-C18_0ACP) → 1-octadecanoyl-sn-glycerol 3-phosphate + acyl carrier protein  (cytosplasm)
   Genes: sll1510 or sll1973

14. 1-octadecanoyl-sn-glycerol 3-phosphate O-acyltransferase (n-C18_0) (AGPAT180), EC 2.3.1.51
   1-octadecanoyl-sn-glycerol 3-phosphate + Octadecanoyl-ACP (n-C18_0ACP) → acyl carrier protein + 1,2-dioctadecanoyl-sn-glycerol 3-phosphate  (cytosplasm)
   Genes: sll1848

15. CDP-diacylglycerol synthetase (n-C18_0) (DASYN180), EC 2.7.7.41
   CTP + H+ + 1,2-dioctadecanoyl-sn-glycerol 3-phosphate → CDP-1,2-dioctadecanoylglycerol + Diphosphate  (cytosplasm)
   Genes: slr1369

16. Phosphatidylglycerol synthase (n-C18_0) (PGSA180), EC 2.7.8.5
   CDP-1,2-dioctadecanoylglycerol + Glycerol 3-phosphate → CMP + H+ + Phosphatidylglycerophosphate (dioctadecanoyl, n-C18_0)  (cytosplasm)
   Genes: sll1522

17. phosphatidylglycerol phosphate phosphatase (n-C18_0) (PGPP180), EC 3.1.3.27
   H2O + Phosphatidylglycerophosphate (dioctadecanoyl, n-C18_0) → Phosphatidylglycerol (dioctadecanoyl, n-C18_0) + Phosphate  (cytosplasm)

18. Phosphatidate phosphatase (n-C18_0) (PAPA180)
   H2O + 1,2-dioctadecanoyl-sn-glycerol 3-phosphate → 1,2-Diacyl-sn-glycerol (dioctadecanoyl, n-C18_0) + Phosphate  (cytosplasm)

19. glycerol-3-phosphate acyltransferase (C18_1) (G3PAT181), EC 2.3.1.15
   Glycerol 3-phosphate + cis-octadec-11-enoyl-[acyl-carrier protein] (n-C18_1) → 1-octadec-11-enoyl-sn-glycerol 3-phosphate + acyl carrier protein  (cytosplasm)
   Genes: sll1510 or sll1973

20. 1-octadec-7-enoyl-sn-glycerol 3-phosphate O-acyltransferase (n-C18_1) (AGPAT181), EC 2.3.1.51
   1-octadec-11-enoyl-sn-glycerol 3-phosphate + cis-octadec-11-enoyl-[acyl-carrier protein] (n-C18_1) → acyl carrier protein + 1,2-dioctadec-11-enoyl-sn-glycerol 3-phosphate  (cytosplasm)
   Genes: sll1848

21. CDP-diacylglycerol synthetase (n-C18_1) (DASYN181), EC 2.7.7.41
   CTP + H+ + 1,2-dioctadec-11-enoyl-sn-glycerol 3-phosphate → CDP-1,2-dioctadec-11-enoylglycerol + Diphosphate  (cytosplasm)
   Genes: slr1369

22. Phosphatidylglycerol synthase (n-C18_1) (PGSA181), EC 2.7.8.5
   CDP-1,2-dioctadec-11-enoylglycerol + Glycerol 3-phosphate → CMP + H+ + Phosphatidylglycerophosphate (dioctadec-11-enoyl, n-C18_1)  (cytosplasm)
   Genes: sll1522

23. phosphatidylglycerol phosphate phosphatase (n-C18_1) (PGPP181), EC 3.1.3.27
   H2O + Phosphatidylglycerophosphate (dioctadec-11-enoyl, n-C18_1) → Phosphatidylglycerol (dioctadec-enoyl, n-C18_1) + Phosphate  (cytosplasm)

24. Phosphatidate phosphatase (n-C18_1) (PAPA181)
   H2O + 1,2-dioctadec-11-enoyl-sn-glycerol 3-phosphate → 1,2-Diacyl-sn-glycerol (dioctadec-11-enoyl, n-C18_1) + Phosphate  (cytosplasm)

Genes: sll1848, slr1369, sll1510, sll1973, sll1522